Cardiolipin Biosynthesis CL(14:0/16:0/18:3(9Z,12Z,15Z)/20:3(8Z,11Z,14Z)) (SMP0082874, PW083892)

Organism: Caenorhabditis elegans
Category: Metabolic

Summary:
Cardiolipin (CL) is an important component of the inner mitochondrial membrane where it constitutes about 20% of the total lipid composition. It is essential for the optimal function of numerous enzymes that are involved in mitochondrial energy metabolism (Wikipedia). Cardiolipin biosynthesis occurs mainly in the mitochondria, but there also exists an alternative synthesis route for CDP-diacylglycerol that takes place in the endoplasmic reticulum. This second route may supplement this pathway. All membrane-localized enzymes are coloured dark green in the image. First, dihydroxyacetone phosphate (or glycerone phosphate) from glycolysis is used by the cytosolic enzyme glycerol-3-phosphate dehydrogenase [NAD(+)] to synthesize sn-glycerol 3-phosphate. Second, the mitochondrial outer membrane enzyme glycerol-3-phosphate acyltransferase esterifies an acyl-group to the sn-1 position of sn-glycerol 3-phosphate to form 1-acyl-sn-glycerol 3-phosphate (lysophosphatidic acid or LPA). Third, the enzyme 1-acyl-sn-glycerol-3-phosphate acyltransferase converts LPA into phosphatidic acid (PA or 1,2-diacyl-sn-glycerol 3-phosphate) by esterifying an acyl-group to the sn-2 position of the glycerol backbone. PA is then transferred to the inner mitochondrial membrane to continue cardiolipin synthesis. Fourth, magnesium-dependent phosphatidate cytidylyltransferase catalyzes the conversion of PA into CDP-diacylglycerol. Fifth, CDP-diacylglycerol--glycerol-3-phosphate 3-phosphatidyltransferase synthesizes phosphatidylglycerophosphate (PGP). Sixth, phosphatidylglycerophosphatase and protein-tyrosine phosphatase dephosphorylates PGP to form phosphatidylglycerol (PG). Last, cardiolipin synthase catalyzes the synthesis of cardiolipin by transferring a phosphatidyl group from a second CDP-diacylglycerol to PG.

Reactions and transport:
1. NADH + Dihydroxyacetone phosphate + Hydrogen Ion => NAD + Glycerol 3-phosphate; catalysed by Glycerol-3-phosphate dehydrogenase [NAD(+)], cytoplasmic (gpdh-2)
2. Tetradecanoyl-CoA + Glycerol 3-phosphate => Coenzyme A + LPA(14:0/0:0); catalysed by Probable glycerol-3-phosphate acyltransferase, mitochondrial (acl-6)
3. Palmityl-CoA + LPA(14:0/0:0) => Coenzyme A + PA(14:0/16:0); catalysed by Putative 1-acyl-sn-glycerol-3-phosphate acyltransferase acl-1 (acl-1)
4. Transport: PA(14:0/16:0) [Mitochondrial Outer Membrane] => PA(14:0/16:0) [Mitochondrial Inner Membrane]
5. Cytidine triphosphate + PA(14:0/16:0) => CDP-DG(14:0/16:0) + Pyrophosphate; catalysed by Phosphatidate cytidylyltransferase (cdgs-1); EC 2.7.7.41
6. CDP-DG(14:0/16:0) + Glycerol 3-phosphate => PGP(14:0/16:0) + Cytidine monophosphate; catalysed by CDP-diacylglycerol--glycerol-3-phosphate 3-phosphatidyltransferase (pgs-1); EC 2.7.8.5
7. PGP(14:0/16:0) + Water => PG(14:0/16:0) + Phosphate; catalysed by Uncharacterized protein (F13D11.3)
8. CDP-DG(18:3(9Z,12Z,15Z)/20:3(8Z,11Z,14Z)) + PG(14:0/16:0) => Cytidine monophosphate + CL(14:0/16:0/18:3(9Z,12Z,15Z)/20:3(8Z,11Z,14Z)); catalysed by Probable cardiolipin synthase (CMP-forming) (crls-1)

Linked pathways:
Glycolysis via Dihydroxyacetone phosphate

Proteins:
Probable glycerol-3-phosphate dehydrogenase 2 (gpdh-2, P34517); Probable cardiolipin synthase (CMP-forming) (crls-1, O01916); Uncharacterized protein (F13D11.3, Q19388); CDP-diacylglycerol--glycerol-3-phosphate 3-phosphatidyltransferase (pgs-1, Q9BL79); Phosphatidate cytidylyltransferase (cdgs-1, P53439); Putative 1-acyl-sn-glycerol-3-phosphate acyltransferase acl-1 (acl-1, Q93841); Probable glycerol-3-phosphate acyltransferase, mitochondrial (acl-6, Q22949)

Metabolites:
CDP-DG(14:0/16:0); CDP-DG(18:3(9Z,12Z,15Z)/20:3(8Z,11Z,14Z)); CL(14:0/16:0/18:3(9Z,12Z,15Z)/20:3(8Z,11Z,14Z)); Coenzyme A; Cytidine monophosphate; Cytidine triphosphate; Dihydroxyacetone phosphate; Glycerol 3-phosphate; Hydrogen Ion; LPA(14:0/0:0); NAD; NADH; PA(14:0/16:0); PG(14:0/16:0); PGP(14:0/16:0); Palmityl-CoA; Phosphate; Pyrophosphate; Tetradecanoyl-CoA; Water

References:
PMID 22409430, PMID 28978773, PMID 26121959